A KEGG organism pathway
Organism: Weissella jogaejeotgali (Prokaryotes > Bacteria > Bacilli > Weissella)
Derived from the reference map by orthology, which does not show that the pathway is active here.
Only part of this genome's gene assignments is listed here. (part 3 of 4)

Further reactions
* 4-Amino-5-hydroxymethyl-2-methylpyrimidine diphosphate + 2-(2-Carboxy-4-methylthiazol-5-yl)ethyl phosphate <=> Thiamin monophosphate. 4-Amino-5-hydroxymethyl-2-methylpyrimidine diphosphate + 2-(2-Carboxy-4-methylthiazol-5-yl)ethyl phosphate <=> Thiamin monophosphate + Diphosphate + CO2 (R10712, EC 2.5.1.3). Catalysed by thiamine-phosphate pyrophosphorylase: FOL01_0578.
* N6-Acetyl-LL-2,6-diaminoheptanedioate <=> LL-2,6-Diaminoheptanedioate. N6-Acetyl-LL-2,6-diaminoheptanedioate + H2O <=> Acetate + LL-2,6-Diaminoheptanedioate (R02733, EC 3.5.1.47). Catalysed by N-acetyldiaminopimelate deacetylase: FOL01_0628.
* UDP-glucose <=> UDP-glucuronate. UDP-glucose + H2O + 2 NAD+ <=> UDP-glucuronate + 2 NADH + 2 H+ (R00286, EC 1.1.1.22). Catalysed by UDPglucose 6-dehydrogenase: FOL01_0909.
* D-Xylulose <=> D-Xylulose 5-phosphate. ATP + D-Xylulose <=> ADP + D-Xylulose 5-phosphate (R01639, EC 2.7.1.17). Catalysed by xylulokinase: FOL01_1628.
* (3S)-3-Hydroxyadipyl-CoA <=> 3-Oxoadipyl-CoA. (3S)-3-Hydroxyadipyl-CoA + NAD+ <=> 3-Oxoadipyl-CoA + NADH + H+ (R06941, EC 1.1.1.35). Catalysed by 3-hydroxyacyl-CoA dehydrogenase: FOL01_0209.
* Nicotinate D-ribonucleotide <=> Deamino-NAD+. ATP + Nicotinate D-ribonucleotide <=> Diphosphate + Deamino-NAD+ (R03005, EC 2.7.7.18). Catalysed by nicotinate-nucleotide adenylyltransferase: FOL01_1488.
* Deamino-NAD+ <=> NAD+. ATP + Deamino-NAD+ + Ammonia <=> AMP + Diphosphate + NAD+ (R00189, EC 6.3.1.5). Catalysed by NAD+ synthase: FOL01_1693.
* L-Leucine <=> 4-Methyl-2-oxopentanoate. L-Leucine + 2-Oxoglutarate <=> 4-Methyl-2-oxopentanoate + L-Glutamate (R01090, EC 2.6.1.42). Catalysed by branched-chain amino acid aminotransferase: FOL01_0081.
* Enzyme N6-(dihydrolipoyl)lysine <=> Enzyme N6-(lipoyl)lysine. Enzyme N6-(dihydrolipoyl)lysine + NAD+ <=> Enzyme N6-(lipoyl)lysine + NADH + H+ (R07618, EC 1.8.1.4). Catalysed by dihydrolipoyl dehydrogenase: FOL01_1165.
* D-Fructose 6-phosphate <=> D-Mannose 6-phosphate. D-Mannose 6-phosphate <=> D-Fructose 6-phosphate (R00772, EC 5.3.1.8). Catalysed by mannose-6-phosphate isomerase: FOL01_1780.
* 4-(Cytidine 5'-diphospho)-2-C-methyl-D-erythritol <=> 2-Phospho-4-(cytidine 5'-diphospho)-2-C-methyl-D-erythritol. 4-(Cytidine 5'-diphospho)-2-C-methyl-D-erythritol + ATP <=> 2-Phospho-4-(cytidine 5'-diphospho)-2-C-methyl-D-erythritol + ADP (R05634, EC 2.7.1.148). Catalysed by 4-diphosphocytidyl-2-C-methyl-D-erythritol kinase: FOL01_0333.
* L-Glutamate <=> N-Acetyl-L-glutamate. Acetyl-CoA + L-Glutamate <=> CoA + N-Acetyl-L-glutamate (R00259, EC 2.3.1.1). Catalysed by N-acetylglutamate synthase: FOL01_0565.
* Indoleglycerol phosphate <=> Indole. Indoleglycerol phosphate <=> Indole + D-Glyceraldehyde 3-phosphate (R02340, EC 4.2.1.20). Catalysed by tryptophan synthase alpha chain: FOL01_1627; tryptophan synthase beta chain: FOL01_1626.
* 2-Dehydropantoate <=> (R)-Pantoate. (R)-Pantoate + NADP+ <=> 2-Dehydropantoate + NADPH + H+ (R02472, EC 1.1.1.169). Catalysed by 2-dehydropantoate 2-reductase: FOL01_0082, FOL01_1508, FOL01_1934.
* Nitric oxide <=> Nitrous oxide. 2 Nitric oxide + 2 Ferrocytochrome c + 2 H+ <=> Nitrous oxide + 2 Ferricytochrome c + H2O (R00294, EC 1.7.2.5). Catalysed by nitric oxide reductase subunit B: FOL01_p017.
* IMP <=> Inosine. IMP + H2O <=> Inosine + Orthophosphate (R01126, EC 3.1.3.5). Catalysed by 5'-nucleotidase: FOL01_0245.
* AMP <=> Adenosine. AMP + H2O <=> Adenosine + Orthophosphate (R00183, EC 3.1.3.5). Catalysed by 5'-nucleotidase: FOL01_0245.
* Thiamin monophosphate <=> Thiamine. Thiamin monophosphate + H2O <=> Thiamine + Orthophosphate (R02135, EC 3.1.3.100). Catalysed by ribosome biogenesis GTPase / thiamine phosphate phosphatase: FOL01_1385.
* Thiamine <=> Thiamin diphosphate. ATP + Thiamine <=> AMP + Thiamin diphosphate (R00619, EC 2.7.6.2). Catalysed by thiamine pyrophosphokinase: FOL01_1383.
* L-Ribulose 5-phosphate <=> D-Xylulose 5-phosphate (R05850, EC 5.1.3.4). Catalysed by L-ribulose-5-phosphate 4-epimerase: FOL01_1808.
* L-Glutamate + L-Cysteine <=> gamma-L-Glutamyl-L-cysteine. ATP + L-Glutamate + L-Cysteine <=> ADP + Orthophosphate + gamma-L-Glutamyl-L-cysteine (R00894, EC 6.3.2.2). Catalysed by glutamate---cysteine ligase: FOL01_1886.
* 1D-myo-Inositol 3-phosphate <=> myo-Inositol. 1D-myo-Inositol 3-phosphate + H2O <=> myo-Inositol + Orthophosphate (R01187, EC 3.1.3.25). Catalysed by myo-inositol-1(or 4)-monophosphatase: FOL01_1176.
* Dihydrolipoylprotein <=> Lipoylprotein. Dihydrolipoylprotein + NAD+ <=> Lipoylprotein + NADH + H+ (R03815, EC 1.8.1.4). Catalysed by dihydrolipoyl dehydrogenase: FOL01_1165.
* 1-Acyl-sn-glycerol 3-phosphate <=> Phosphatidate. Phosphatidate + CoA <=> 1-Acyl-sn-glycerol 3-phosphate + Acyl-CoA (R02241, EC 2.3.1.51). Catalysed by 1-acyl-sn-glycerol-3-phosphate acyltransferase: FOL01_0779.
* (S)-1-Pyrroline-5-carboxylate <=> L-Proline. L-Proline + NAD+ <=> (S)-1-Pyrroline-5-carboxylate + NADH + H+ (R01248, EC 1.5.1.2). Catalysed by pyrroline-5-carboxylate reductase: FOL01_0365.
* Chorismate <=> Prephenate (R01715, EC 5.4.99.5). Catalysed by chorismate mutase: FOL01_0259.
* Succinate semialdehyde <=> Succinate. Succinate semialdehyde + NAD+ + H2O <=> Succinate + NADH + H+ (R00713, EC 1.2.1.16). Catalysed by succinate-semialdehyde dehydrogenase / glutarate-semialdehyde dehydrogenase: FOL01_0223, FOL01_0876, FOL01_1877.
* Succinate semialdehyde <=> Succinate. Succinate semialdehyde + NADP+ + H2O <=> Succinate + NADPH + H+ (R00714, EC 1.2.1.16, 1.2.1.79). Catalysed by succinate-semialdehyde dehydrogenase / glutarate-semialdehyde dehydrogenase: FOL01_0223, FOL01_0876, FOL01_1877.
* Phosphatidate <=> CDP-diacylglycerol. CTP + Phosphatidate <=> Diphosphate + CDP-diacylglycerol (R01799, EC 2.7.7.41). Catalysed by phosphatidate cytidylyltransferase: FOL01_0384.
* D-Glucose 1-phosphate <=> D-Glucose 6-phosphate (R08639, EC 5.4.2.2). Catalysed by phosphoglucomutase: FOL01_0610.
* UDP-alpha-D-galactose <=> UDP-alpha-D-galactofuranose (R00505, EC 5.4.99.9). Catalysed by UDP-galactopyranose mutase: FOL01_0753.
* D-Ribose 5-phosphate <=> 5-Phospho-alpha-D-ribose 1-diphosphate. ATP + D-Ribose 5-phosphate <=> AMP + 5-Phospho-alpha-D-ribose 1-diphosphate (R01049, EC 2.7.6.1). Catalysed by ribose-phosphate pyrophosphokinase: FOL01_0277, FOL01_0651.
* 2-Oxoadipate <=> Glutaryl-CoA. 2-Oxoadipate + CoA + NAD+ <=> Glutaryl-CoA + CO2 + NADH + H+ (R01933, EC 1.2.1.-). Catalysed by dihydrolipoyl dehydrogenase: FOL01_1165.
* Malonyl-[acyl-carrier protein] + Hexadecanoyl-[acp] <=> 3-Oxostearoyl-[acp]. Hexadecanoyl-[acp] + Malonyl-[acyl-carrier protein] <=> 3-Oxostearoyl-[acp] + Acyl-carrier protein + CO2 (R07762, EC 2.3.1.179). Catalysed by 3-oxoacyl-[acyl-carrier-protein] synthase II: FOL01_0603.
* 3-Oxostearoyl-[acp] <=> (3R)-3-Hydroxyoctadecanoyl-[acyl-carrier protein]. 3-Oxostearoyl-[acp] + NADPH + H+ <=> (3R)-3-Hydroxyoctadecanoyl-[acyl-carrier protein] + NADP+ (R07763, EC 1.1.1.100). Catalysed by 3-oxoacyl-[acyl-carrier protein] reductase: FOL01_0388, FOL01_0602.
* (3R)-3-Hydroxyoctadecanoyl-[acyl-carrier protein] <=> (2E)-Octadecenoyl-[acp]. (3R)-3-Hydroxyoctadecanoyl-[acyl-carrier protein] <=> (2E)-Octadecenoyl-[acp] + H2O (R07764, EC 2.3.1.-, 4.2.1.-). Catalysed by 3-hydroxyacyl-[acyl-carrier-protein] dehydratase: FOL01_0596, FOL01_0605.
* (2E)-Octadecenoyl-[acp] <=> Octadecanoyl-[acyl-carrier protein]. (2E)-Octadecenoyl-[acp] + NADH + H+ <=> Octadecanoyl-[acyl-carrier protein] + NAD+ (R07765, EC 1.3.1.9). Catalysed by enoyl-[acyl-carrier protein] reductase II: FOL01_0600.
* Octanoic acid <=> [Lipoyl-carrier protein E2]-N6-octanoyl-L-lysine. ATP + Octanoic acid + Lipoyl-carrier protein E2 <=> [Lipoyl-carrier protein E2]-N6-octanoyl-L-lysine + AMP + Diphosphate (R12429, EC 6.3.1.20). Catalysed by lipoate---protein ligase: FOL01_1169.
* Retinol <=> Retinal. Retinol + NAD+ <=> Retinal + NADH + H+ (R02124, EC 1.1.1.1). Catalysed by alcohol dehydrogenase, propanol-preferring: FOL01_0351, FOL01_1545.
* Propanoyl-CoA <=> Propanoyl phosphate. Propanoyl-CoA + Orthophosphate <=> Propanoyl phosphate + CoA (R00921, EC 2.3.1.8). Catalysed by phosphate acetyltransferase: FOL01_0528.
* L-Glutamate <=> L-Glutamine. L-Glutamine + H2O <=> L-Glutamate + Ammonia (R00256, EC 3.5.1.2, 6.3.5.5). Catalysed by carbamoyl-phosphate synthase large subunit: FOL01_0592, FOL01_1684; carbamoyl-phosphate synthase small subunit: FOL01_0591, FOL01_1685; phosphoribosylformylglycinamidine synthase subunit PurQ / glutaminase: FOL01_0287.
* L-Glutamate <=> D-Glutamate (R00260, EC 5.1.1.3). Catalysed by glutamate racemase: FOL01_1224.
* Glyoxylate <=> Glycolate. Glycolate + Acceptor <=> Glyoxylate + Reduced acceptor (R00476, EC 1.1.99.14). Catalysed by glycolate dehydrogenase FAD-linked subunit: FOL01_1903.
* Pyridoxine <=> Pyridoxine phosphate. ATP + Pyridoxine <=> ADP + Pyridoxine phosphate (R01909, EC 2.7.1.35). Catalysed by pyridoxine kinase: FOL01_0814.
* L-Aspartate <=> D-Aspartate (R00491, EC 5.1.1.13). Catalysed by aspartate racemase: FOL01_0552.
* Pyruvate <=> Acetyl phosphate. Pyruvate + Orthophosphate + Oxygen <=> Acetyl phosphate + Hydrogen peroxide + CO2 (R00207, EC 1.2.3.3). Catalysed by pyruvate oxidase: FOL01_0242.
* Acetyl phosphate <=> Acetate. Acetyl phosphate + H2O <=> Acetate + Orthophosphate (R00317, EC 3.6.1.7). Catalysed by acylphosphatase: FOL01_1889.
* Pyruvate <=> Acetyl-CoA. Pyruvate + CoA + NAD+ <=> Acetyl-CoA + CO2 + NADH + H+ (R00209, EC 1.2.1.104). Catalysed by pyruvate dehydrogenase E1 component subunit alpha: FOL01_1168; pyruvate dehydrogenase E1 component subunit beta: FOL01_1167; dihydrolipoyl dehydrogenase: FOL01_1165; pyruvate dehydrogenase E2 component (dihydrolipoyllysine-residue acetyltransferase): FOL01_1166.
* Pyruvate <=> (S)-Lactate. (S)-Lactate + NAD+ <=> Pyruvate + NADH + H+ (R00703, EC 1.1.1.27). Catalysed by L-lactate dehydrogenase: FOL01_1901.
* Pyruvate <=> (R)-Lactate. (R)-Lactate + NAD+ <=> Pyruvate + NADH + H+ (R00704, EC 1.1.1.28). Catalysed by D-lactate dehydrogenase (quinone): FOL01_0848; D-lactate dehydrogenase: FOL01_0564, FOL01_1606, FOL01_1943, FOL01_1959.
* Pyruvate <=> L-Cysteine. L-Cysteine + H2O <=> Hydrogen sulfide + Pyruvate + Ammonia (R00782, EC 4.4.1.13). Catalysed by cysteine-S-conjugate beta-lyase: FOL01_0208, FOL01_1980.
* L-Cystine <=> Thiocysteine. L-Cystine + H2O <=> Pyruvate + Ammonia + Thiocysteine (R02408, EC 4.4.1.13). Catalysed by cysteine-S-conjugate beta-lyase: FOL01_0208, FOL01_1980.
* D-Alanine <=> D-Alanyl-D-alanine. ATP + 2 D-Alanine <=> ADP + Orthophosphate + D-Alanyl-D-alanine (R01150, EC 6.3.2.4). Catalysed by D-alanine-D-alanine ligase: FOL01_1492.
* Pyruvate <=> (R)-Lactate. (R)-Lactate + Quinone <=> Pyruvate + Hydroquinone (R11591, EC 1.1.5.12). Catalysed by D-lactate dehydrogenase (quinone): FOL01_0848.
* Phosphoenolpyruvate <=> Pyruvate. Nucleoside triphosphate + Pyruvate <=> NDP + Phosphoenolpyruvate (R02320, EC 2.7.1.40). Catalysed by pyruvate kinase: FOL01_1423.
* Glyoxylate <=> Glycolate. Glycolate + NAD+ <=> Glyoxylate + NADH + H+ (R00717, EC 1.1.1.29). Catalysed by glycerate dehydrogenase: FOL01_0847.
* 2-Oxoglutarate <=> Succinyl-CoA. 2-Oxoglutarate + CoA + NAD+ <=> Succinyl-CoA + CO2 + NADH + H+ (R08549, EC 1.2.1.105). Catalysed by dihydrolipoyl dehydrogenase: FOL01_1165.
* D-Glutamate <=> D-Glutamine. D-Glutamine + H2O <=> D-Glutamate + Ammonia (R01579, EC 3.5.1.2). Catalysed by phosphoribosylformylglycinamidine synthase subunit PurQ / glutaminase: FOL01_0287.
* 2-Hydroxy-6-oxoocta-2,4,7-trienoate <=> 3-Vinylcatechol. 3-Vinylcatechol + Oxygen <=> 2-Hydroxy-6-oxoocta-2,4,7-trienoate (R05404, EC 1.13.11.2). Catalysed by catechol 2,3-dioxygenase: FOL01_0247.
* (S)-3-Hydroxyisobutyrate <=> (S)-Methylmalonate semialdehyde. (S)-3-Hydroxyisobutyrate + NAD+ <=> (S)-Methylmalonate semialdehyde + NADH + H+ (R05066, EC 1.1.1.31). Catalysed by 3-hydroxyisobutyrate dehydrogenase: FOL01_0196.
* 2-Phenylacetamide <=> Phenylacetic acid. 2-Phenylacetamide + H2O <=> Phenylacetic acid + Ammonia (R02540, EC 3.5.1.4). Catalysed by amidase: FOL01_0102.
* GTP <=> Guanosine 3'-diphosphate 5'-triphosphate. ATP + GTP <=> AMP + Guanosine 3'-diphosphate 5'-triphosphate (R00429, EC 2.7.6.5). Catalysed by GTP diphosphokinase / guanosine-3',5'-bis(diphosphate) 3'-diphosphatase: FOL01_0795; GTP pyrophosphokinase: FOL01_1220, FOL01_1905.
* Guanosine 3'-diphosphate 5'-triphosphate <=> Guanosine 3',5'-bis(diphosphate). Guanosine 3'-diphosphate 5'-triphosphate + H2O <=> Guanosine 3',5'-bis(diphosphate) + Orthophosphate (R03409, EC 3.6.1.11, 3.6.1.40). Catalysed by exopolyphosphatase / guanosine-5'-triphosphate,3'-diphosphate pyrophosphatase: FOL01_0177, FOL01_0179, FOL01_0313.
* Guanosine 3',5'-bis(diphosphate) <=> GDP. Guanosine 3',5'-bis(diphosphate) + H2O <=> GDP + Diphosphate (R00336, EC 3.1.7.2). Catalysed by GTP diphosphokinase / guanosine-3',5'-bis(diphosphate) 3'-diphosphatase: FOL01_0795.
* GDP <=> GTP. GTP + Pyruvate <=> GDP + Phosphoenolpyruvate (R00430, EC 2.7.1.40). Catalysed by pyruvate kinase: FOL01_1423.
* Guanine <=> GMP. GMP + Diphosphate <=> Guanine + 5-Phospho-alpha-D-ribose 1-diphosphate (R01229, EC 2.4.2.22, 2.4.2.8). Catalysed by hypoxanthine phosphoribosyltransferase: FOL01_0109, FOL01_0377; xanthine phosphoribosyltransferase: FOL01_0195.
* Xanthine <=> Xanthosine 5'-phosphate. Xanthosine 5'-phosphate + Diphosphate <=> Xanthine + 5-Phospho-alpha-D-ribose 1-diphosphate (R02142, EC 2.4.2.22, 2.4.2.8). Catalysed by hypoxanthine phosphoribosyltransferase: FOL01_0109, FOL01_0377; xanthine phosphoribosyltransferase: FOL01_0195.
* Xanthosine 5'-phosphate <=> Xanthosine. Xanthosine 5'-phosphate + H2O <=> Xanthosine + Orthophosphate (R02719, EC 3.1.3.5). Catalysed by 5'-nucleotidase: FOL01_0245.
* dGTP <=> dGMP. dGTP + H2O <=> dGMP + Diphosphate (R01855, EC 3.6.1.-). Catalysed by XTP/dITP diphosphohydrolase: FOL01_0670, FOL01_1223.
* Deoxyguanosine <=> dGMP. dGMP + H2O <=> Deoxyguanosine + Orthophosphate (R01968, EC 3.1.3.5). Catalysed by 5'-nucleotidase: FOL01_0245.
* GTP <=> dGTP. GTP + Formate <=> dGTP + CO2 + H2O (R11633, EC 1.1.98.6). Catalysed by ribonucleoside-triphosphate reductase (formate): FOL01_1854.
* Dihydrofolate <=> Folate. Dihydrofolate + NAD+ <=> Folate + NADH + H+ (R02235, EC 1.5.1.3). Catalysed by dihydrofolate reductase: FOL01_0792.
* Folate <=> Tetrahydrofolate. Tetrahydrofolate + 2 NAD+ <=> Folate + 2 NADH + 2 H+ (R00937, EC 1.5.1.3). Catalysed by dihydrofolate reductase: FOL01_0792.
* Folinic acid <=> 5,10-Methenyltetrahydrofolate. ATP + Folinic acid + H+ <=> ADP + Orthophosphate + 5,10-Methenyltetrahydrofolate (R02301, EC 6.3.3.2). Catalysed by 5-formyltetrahydrofolate cyclo-ligase: FOL01_1576.
* Tetrahydrofolate <=> 10-Formyltetrahydrofolate. L-Methionyl-tRNA + 10-Formyltetrahydrofolate <=> Tetrahydrofolate + N-Formylmethionyl-tRNA (R03940, EC 2.1.2.9). Catalysed by methionyl-tRNA formyltransferase: FOL01_1389.
* Tetrahydrofolate <=> 5,10-Methenyltetrahydrofolate. 5'-Phosphoribosylglycinamide + 5,10-Methenyltetrahydrofolate + H2O <=> 5'-Phosphoribosyl-N-formylglycinamide + Tetrahydrofolate (R04326, EC 2.1.2.2). Catalysed by phosphoribosylglycinamide formyltransferase 1: FOL01_0291.
* Folate <=> Tetrahydrofolate. Tetrahydrofolate + 2 NADP+ <=> Folate + 2 NADPH + 2 H+ (R00940, EC 1.5.1.3). Catalysed by dihydrofolate reductase: FOL01_0792.
* Dihydrofolate <=> Folate. Dihydrofolate + NADP+ <=> Folate + NADPH + H+ (R02236, EC 1.5.1.3). Catalysed by dihydrofolate reductase: FOL01_0792.
* L-Methionine <=> Methanethiol. O-Acetyl-L-homoserine + Methanethiol <=> L-Methionine + Acetate (R00651, EC 2.5.1.49). Catalysed by O-acetylhomoserine (thiol)-lyase: FOL01_1962.
* AMP <=> Adenine. AMP + Diphosphate <=> Adenine + 5-Phospho-alpha-D-ribose 1-diphosphate (R00190, EC 2.4.2.7). Catalysed by adenine phosphoribosyltransferase: FOL01_0770.
* dATP <=> dADP. dATP + Pyruvate <=> dADP + Phosphoenolpyruvate (R01138, EC 2.7.1.40). Catalysed by pyruvate kinase: FOL01_1423.
* dADP <=> dAMP. ATP + dAMP <=> ADP + dADP (R01547, EC 2.7.4.3). Catalysed by adenylate kinase: FOL01_1705.
* dAMP <=> Deoxyadenosine. dAMP + H2O <=> Deoxyadenosine + Orthophosphate (R02088, EC 3.1.3.5). Catalysed by 5'-nucleotidase: FOL01_0245.
* ATP <=> dATP. ATP + Formate <=> dATP + CO2 + H2O (R11634, EC 1.1.98.6). Catalysed by ribonucleoside-triphosphate reductase (formate): FOL01_1854.
* L-Methionine <=> L-Methionine S-oxide. L-Methionine + Thioredoxin disulfide + H2O <=> L-Methionine S-oxide + Thioredoxin (R02025, EC 1.8.4.14). Catalysed by L-methionine (R)-S-oxide reductase: FOL01_0191.
* 1-(5'-Phosphoribosyl)-5-amino-4-imidazolecarboxamide <=> 5-Amino-4-imidazolecarboxyamide. 1-(5'-Phosphoribosyl)-5-amino-4-imidazolecarboxamide + Diphosphate <=> 5-Amino-4-imidazolecarboxyamide + 5-Phospho-alpha-D-ribose 1-diphosphate (R04378, EC 2.4.2.7). Catalysed by adenine phosphoribosyltransferase: FOL01_0770.
* IMP <=> Hypoxanthine. IMP + Diphosphate <=> Hypoxanthine + 5-Phospho-alpha-D-ribose 1-diphosphate (R01132, EC 2.4.2.8). Catalysed by hypoxanthine phosphoribosyltransferase: FOL01_0109, FOL01_0377.
* IMP <=> GMP. IMP + Ammonia + NADP+ <=> GMP + NADPH + H+ (R01134, EC 1.7.1.7). Catalysed by GMP reductase: FOL01_0476.
* Dimethylallyl diphosphate <=> tRNA containing 6-isopentenyladenosine. Dimethylallyl diphosphate + tRNA adenine <=> Diphosphate + tRNA containing 6-isopentenyladenosine (R01122, EC 2.5.1.75). Catalysed by tRNA dimethylallyltransferase: FOL01_1568.
* alpha-D-Glucose <=> D-Fructose (R00878, EC 5.3.1.5). Catalysed by xylose isomerase: FOL01_1064, FOL01_1629.
* D-Fructose <=> D-Fructose 6-phosphate. ATP + D-Fructose <=> ADP + D-Fructose 6-phosphate (R00760, EC 2.7.1.4). Catalysed by fructokinase: FOL01_0403.
* D-Fructose 1-phosphate <=> Glycerone phosphate. D-Fructose 1-phosphate <=> Glycerone phosphate + D-Glyceraldehyde (R02568, EC 4.1.2.13). Catalysed by fructose-bisphosphate aldolase, class II: FOL01_0244.
* D-Mannose <=> D-Mannose 6-phosphate. Protein N(pi)-phospho-L-histidine + D-Mannose <=> Protein histidine + D-Mannose 6-phosphate (R02630, EC 2.7.1.191). Catalysed by mannose PTS system EIIAB component: FOL01_0546.
* alpha-D-Glucose <=> beta-D-Glucose (R01602, EC 5.1.3.3). Catalysed by aldose 1-epimerase: FOL01_0485, FOL01_1067, FOL01_1957, FOL01_p011.
* beta-D-Glucose <=> beta-D-Glucose 6-phosphate. ATP + beta-D-Glucose <=> ADP + beta-D-Glucose 6-phosphate (R01600, EC 2.7.1.2). Catalysed by glucokinase: FOL01_1573.
* alpha-D-Glucose <=> Dextrin. Dextrin + H2O <=> D-Glucose + Dextrin (R01791, EC 3.2.1.10). Catalysed by oligo-1,6-glucosidase: FOL01_0947.
* alpha-D-Glucose 6-phosphate <=> alpha-D-Glucose. Protein N(pi)-phospho-L-histidine + D-Glucose <=> Protein histidine + alpha-D-Glucose 6-phosphate (R02738, EC 2.7.1.199). Catalysed by sugar PTS system EIIA component: FOL01_1156.
* CMP <=> Cytidine. CMP + H2O <=> Cytidine + Orthophosphate (R00511, EC 3.1.3.5). Catalysed by 5'-nucleotidase: FOL01_0245.
* Cytidine <=> Uridine. Cytidine + H2O <=> Uridine + Ammonia (R01878, EC 3.5.4.5). Catalysed by cytidine deaminase: FOL01_0047.
* Uracil <=> Cytosine. Cytosine + H2O <=> Uracil + Ammonia (R00974, EC 3.5.4.1). Catalysed by cytosine/creatinine deaminase: FOL01_0480.
* CMP <=> Cytidine. ATP + Cytidine <=> ADP + CMP (R00513, EC 2.7.1.48). Catalysed by uridine kinase: FOL01_1017.
* CMP <=> Cytidine. UTP + Cytidine <=> UDP + CMP (R00516). Catalysed by uridine kinase: FOL01_1017.
* CMP <=> Cytidine. GTP + Cytidine <=> GDP + CMP (R00517, EC 2.7.1.48). Catalysed by uridine kinase: FOL01_1017.
* CMP <=> Cytidine. dATP + Cytidine <=> dADP + CMP (R01548). Catalysed by uridine kinase: FOL01_1017.
* CMP <=> Cytidine. dGTP + Cytidine <=> dGDP + CMP (R02091). Catalysed by uridine kinase: FOL01_1017.
* CMP <=> Cytidine. dCTP + Cytidine <=> dCDP + CMP (R02371). Catalysed by uridine kinase: FOL01_1017.
* CMP <=> Cytidine. dUTP + Cytidine <=> dUDP + CMP (R02372). Catalysed by uridine kinase: FOL01_1017.
* CDP <=> CMP. ATP + CMP <=> ADP + CDP (R00512, EC 2.7.4.25). Catalysed by CMP/dCMP kinase: FOL01_0810.
* dUDP <=> dUMP. ATP + dUMP <=> ADP + dUDP (R02098, EC 2.7.4.9). Catalysed by dTMP kinase: FOL01_1739.
* dUMP <=> dCMP. dCMP + H2O <=> dUMP + Ammonia (R01663, EC 3.5.4.12). Catalysed by dCMP deaminase: FOL01_0032.
* dUTP <=> UTP. UTP + Formate <=> dUTP + CO2 + H2O (R11635, EC 1.1.98.6). Catalysed by ribonucleoside-triphosphate reductase (formate): FOL01_1854.
* CTP <=> dCTP. CTP + Formate <=> dCTP + CO2 + H2O (R11636, EC 1.1.98.6). Catalysed by ribonucleoside-triphosphate reductase (formate): FOL01_1854.
* D-Serine <=> Pyruvate. D-Serine <=> Pyruvate + Ammonia (R00221, EC 4.3.1.18). Catalysed by D-serine dehydratase: FOL01_1911.
* L-Serine <=> 5,10-Methylenetetrahydromethanopterin. L-Serine + 5,6,7,8-Tetrahydromethanopterin <=> 5,10-Methylenetetrahydromethanopterin + Glycine + H2O (R09099, EC 2.1.2.1). Catalysed by glycine hydroxymethyltransferase: FOL01_1773.
* Hydroxyproline <=> L-1-Pyrroline-3-hydroxy-5-carboxylate. Hydroxyproline + NAD+ <=> L-1-Pyrroline-3-hydroxy-5-carboxylate + NADH + H+ (R03291, EC 1.5.1.2). Catalysed by pyrroline-5-carboxylate reductase: FOL01_0365.
* Hydroxyproline <=> L-1-Pyrroline-3-hydroxy-5-carboxylate. Hydroxyproline + NADP+ <=> L-1-Pyrroline-3-hydroxy-5-carboxylate + NADPH + H+ (R03293, EC 1.5.1.2). Catalysed by pyrroline-5-carboxylate reductase: FOL01_0365.
* alpha-D-Ribose 1-phosphate <=> D-Ribose 5-phosphate (R01057, EC 5.4.2.2). Catalysed by phosphoglucomutase: FOL01_0610.
* UMP <=> Uridine. UMP + H2O <=> Uridine + Orthophosphate (R00963, EC 3.1.3.5). Catalysed by 5'-nucleotidase: FOL01_0245.
* UMP <=> Uracil. UMP + Diphosphate <=> Uracil + 5-Phospho-alpha-D-ribose 1-diphosphate (R00966, EC 2.4.2.9). Catalysed by uracil phosphoribosyltransferase: FOL01_1772; pyrimidine operon attenuation protein / uracil phosphoribosyltransferase: FOL01_0590.
* UMP <=> Uridine. UTP + Uridine <=> UDP + UMP (R00967). Catalysed by uridine kinase: FOL01_1017.
* UMP <=> Uridine. GTP + Uridine <=> GDP + UMP (R00968, EC 2.7.1.48). Catalysed by uridine kinase: FOL01_1017.
* UMP <=> Uridine. ITP + Uridine <=> IDP + UMP (R00970). Catalysed by uridine kinase: FOL01_1017.
* UMP <=> Uridine. dGTP + Uridine <=> dGDP + UMP (R01880). Catalysed by uridine kinase: FOL01_1017.
* UMP <=> Uridine. dTTP + Uridine <=> dTDP + UMP (R02097). Catalysed by uridine kinase: FOL01_1017.
* UMP <=> Uridine. dCTP + Uridine <=> dCDP + UMP (R02327). Catalysed by uridine kinase: FOL01_1017.
* UMP <=> Uridine. dUTP + Uridine <=> dUDP + UMP (R02332). Catalysed by uridine kinase: FOL01_1017.
* Thiamin diphosphate <=> Thiamin monophosphate. Thiamin diphosphate + H2O <=> Thiamin monophosphate + Orthophosphate (R00615, EC 3.6.1.-). Catalysed by ribosome biogenesis GTPase / thiamine phosphate phosphatase: FOL01_1385.
* Thiamin diphosphate <=> Thiamin triphosphate. Thiamin diphosphate + ADP <=> Thiamin triphosphate + AMP (R11319, EC 2.7.4.3). Catalysed by adenylate kinase: FOL01_1705.
* Inositol 1-phosphate <=> myo-Inositol. Inositol 1-phosphate + H2O <=> myo-Inositol + Orthophosphate (R01185, EC 3.1.3.25). Catalysed by myo-inositol-1(or 4)-monophosphatase: FOL01_1176.
* Menaquinone <=> Menaquinol. Menaquinone + H+ + NADH <=> Menaquinol + NAD+ (R02964, EC 1.6.5.2). Catalysed by NAD(P)H dehydrogenase (quinone): FOL01_0087.
* Links Ubiquinol and Ubiquinone. 2 Ubiquinol + Oxygen + 4 H+ <=> 2 Ubiquinone + 2 H2O + 4 H+ (R11325, EC 7.1.1.7). Catalysed by cytochrome bd ubiquinol oxidase subunit I: FOL01_1459; cytochrome bd ubiquinol oxidase subunit II: FOL01_1458.
* meso-2,6-Diaminoheptanedioate <=> UDP-N-acetylmuramoyl-L-alanyl-gamma-D-glutamyl-meso-2,6-diaminopimelate. ATP + UDP-N-acetylmuramoyl-L-alanyl-D-glutamate + meso-2,6-Diaminoheptanedioate <=> ADP + Orthophosphate + UDP-N-acetylmuramoyl-L-alanyl-gamma-D-glutamyl-meso-2,6-diaminopimelate (R02788, EC 6.3.2.13). Catalysed by UDP-N-acetylmuramoyl-L-alanyl-D-glutamate--2,6-diaminopimelate ligase: FOL01_0671.
* UDP-N-acetylmuramoyl-L-alanyl-gamma-D-glutamyl-meso-2,6-diaminopimelate <=> UDP-N-acetylmuramoyl-L-alanyl-D-glutamyl-6-carboxy-L-lysyl-D-alanyl-D-alanine. ATP + UDP-N-acetylmuramoyl-L-alanyl-gamma-D-glutamyl-meso-2,6-diaminopimelate + D-Alanyl-D-alanine <=> ADP + Orthophosphate + UDP-N-acetylmuramoyl-L-alanyl-D-glutamyl-6-carboxy-L-lysyl-D-alanyl-D-alanine (R04617, EC 6.3.2.10). Catalysed by UDP-N-acetylmuramoyl-tripeptide--D-alanyl-D-alanine ligase: FOL01_0361.
* UDP-N-acetylmuramoyl-L-alanyl-D-glutamyl-6-carboxy-L-lysyl-D-alanyl-D-alanine <=> Undecaprenyl-diphospho-N-acetylmuramoyl-L-alanyl-D-glutamyl-meso-2,6-diaminopimeloyl-D-alanyl-D-alanine. UDP-N-acetylmuramoyl-L-alanyl-D-glutamyl-6-carboxy-L-lysyl-D-alanyl-D-alanine + di-trans,poly-cis-Undecaprenyl phosphate <=> UMP + Undecaprenyl-diphospho-N-acetylmuramoyl-L-alanyl-D-glutamyl-meso-2,6-diaminopimeloyl-D-alanyl-D-alanine (R05630, EC 2.7.8.13). Catalysed by phospho-N-acetylmuramoyl-pentapeptide-transferase: FOL01_1415.
* Undecaprenyl-diphospho-N-acetylmuramoyl-L-alanyl-D-glutamyl-meso-2,6-diaminopimeloyl-D-alanyl-D-alanine <=> Undecaprenyl-diphospho-N-acetylmuramoyl-(N-acetylglucosamine)-L-alanyl-D-glutamyl-meso-2,6-diaminopimeloyl-D-alanyl-D-alanine. Undecaprenyl-diphospho-N-acetylmuramoyl-L-alanyl-D-glutamyl-meso-2,6-diaminopimeloyl-D-alanyl-D-alanine + UDP-N-acetyl-alpha-D-glucosamine <=> Undecaprenyl-diphospho-N-acetylmuramoyl-(N-acetylglucosamine)-L-alanyl-D-glutamyl-meso-2,6-diaminopimeloyl-D-alanyl-D-alanine + UDP (R05032, EC 2.4.1.227). Catalysed by UDP-N-acetylglucosamine--N-acetylmuramyl-(pentapeptide) pyrophosphoryl-undecaprenol N-acetylglucosamine transferase: FOL01_1413.
* Sucrose <=> D-Glucose + D-Fructose. Sucrose + H2O <=> D-Fructose + D-Glucose (R00801, EC 3.2.1.10, 3.2.1.26). Catalysed by oligo-1,6-glucosidase: FOL01_0947; beta-fructofuranosidase: FOL01_1159.
* L-Arabinose <=> L-Ribulose (R01761, EC 5.3.1.4). Catalysed by L-arabinose isomerase: FOL01_1807.
* O-Succinyl-L-homoserine <=> 2-Oxobutanoate. O-Succinyl-L-homoserine + H2O <=> 2-Oxobutanoate + Succinate + Ammonia (R00999, EC 2.5.1.48). Catalysed by cystathionine gamma-synthase: FOL01_1979.
* O-Succinyl-L-homoserine <=> L-Homocysteine. O-Succinyl-L-homoserine + Hydrogen sulfide <=> L-Homocysteine + Succinate (R01288, EC 2.5.1.48). Catalysed by cystathionine gamma-synthase: FOL01_1979.
* (Indol-3-yl)acetamide <=> Indole-3-acetate. (Indol-3-yl)acetamide + H2O <=> Indole-3-acetate + Ammonia (R03096, EC 3.5.1.4). Catalysed by amidase: FOL01_0102.
* 3-Hydroxyanthranilate <=> Cinnavalininate. 2 3-Hydroxyanthranilate + 4 Oxygen <=> Cinnavalininate + 2 Superoxide + 2 Hydrogen peroxide + 2 H+ (R02670, EC 1.11.1.6). Catalysed by catalase: FOL01_0099.
* Nicotinate D-ribonucleotide <=> Nicotinate. Nicotinate D-ribonucleotide + Diphosphate + ADP + Orthophosphate <=> Nicotinate + 5-Phospho-alpha-D-ribose 1-diphosphate + ATP + H2O + H+ (R01724, EC 6.3.4.21). Catalysed by nicotinate phosphoribosyltransferase: FOL01_1694.
* Nicotinate D-ribonucleotide <=> Nicotinate D-ribonucleoside. Nicotinate D-ribonucleotide + H2O <=> Nicotinate D-ribonucleoside + Orthophosphate (R03346, EC 3.1.3.5). Catalysed by 5'-nucleotidase: FOL01_0245.
* NAD+ <=> NADP+. ATP + NAD+ <=> ADP + NADP+ (R00104, EC 2.7.1.23). Catalysed by NAD+ kinase: FOL01_1219.
* NAD+ <=> Nicotinamide. NAD+ + Histone N6-acetyl-L-lysine + H2O <=> Nicotinamide + Histone-L-lysine + O-Acetyl-ADP-ribose + H+ (R10633, EC 2.3.1.286). Catalysed by NAD-dependent protein deacetylase/lipoamidase: FOL01_0022.
* NAD+ <=> Nicotinamide. NAD+ + Protein N6-acetyl-L-lysine + H2O <=> Nicotinamide + Protein lysine + O-Acetyl-ADP-ribose + H+ (R10634, EC 2.3.1.286). Catalysed by NAD-dependent protein deacetylase/lipoamidase: FOL01_0022.
* dGDP <=> dGTP. dGTP + Pyruvate <=> dGDP + Phosphoenolpyruvate (R01858, EC 2.7.1.40). Catalysed by pyruvate kinase: FOL01_1423.
* dGDP <=> dGMP. ATP + dGMP <=> ADP + dGDP (R02090, EC 2.7.4.8). Catalysed by guanylate kinase: FOL01_0317, FOL01_1467.
* dCDP <=> dCMP. ATP + dCMP <=> ADP + dCDP (R01665, EC 2.7.4.25). Catalysed by CMP/dCMP kinase: FOL01_0810.
* L-Alanine <=> D-Alanine (R00401, EC 5.1.1.1). Catalysed by alanine racemase: FOL01_0309, FOL01_0625.
* 2,3-Dihydroxytoluene <=> 2-Hydroxy-6-keto-2,4-heptadienoate. 2,3-Dihydroxytoluene + Oxygen <=> 2-Hydroxy-6-keto-2,4-heptadienoate (R04089, EC 1.13.11.2). Catalysed by catechol 2,3-dioxygenase: FOL01_0247.
* 4-Guanidinobutanamide <=> 4-Guanidinobutanoate. 4-Guanidinobutanamide + H2O <=> 4-Guanidinobutanoate + Ammonia (R03180, EC 3.5.1.4). Catalysed by amidase: FOL01_0102.
* Indole <=> L-Tryptophan. L-Serine + Indole <=> L-Tryptophan + H2O (R00674, EC 4.2.1.20). Catalysed by tryptophan synthase alpha chain: FOL01_1627; tryptophan synthase beta chain: FOL01_1626.
* Pyridoxamine phosphate <=> Pyridoxamine. ATP + Pyridoxamine <=> ADP + Pyridoxamine phosphate (R02493, EC 2.7.1.35). Catalysed by pyridoxine kinase: FOL01_0814.

The pathway described above: Metabolic pathways - Weissella jogaejeotgali
KEGG pathway wjo01100
